AGORA2 Actinobacillus pleuropneumoniae serovar 12 str 1096: Histidine metabolism
Organism: Actinobacillus pleuropneumoniae serovar 12 str 1096
15 reactions and 15 genes.

1. 4-imidazolone-5-propanoate:oxygen oxidoreductase
   Hydrogen peroxide + Hydantoin-5-propionate <=> 4-Imidazolone-5-propanoate + H2O + O2  (cytosol)
   Genes: WP_043995366.1

2. ATP phosphoribosyltransferase, EC 2.4.2.17
   ATP + 5-Phospho-alpha-D-ribose 1-diphosphate => Diphosphate + 1-(5-Phosphoribosyl)-ATP  (cytosol)
   Genes: 754261.3.2068_1.peg

3. phosphoribosyl-ATP pyrophosphatase, EC 3.6.1.31
   H2O + 1-(5-Phosphoribosyl)-ATP => H+ + Diphosphate + 1-(5-Phosphoribosyl)-AMP  (cytosol)
   Genes: 754261.3.9_5_4.peg

4. phosphoribosyl-AMP cyclohydrolase, EC 3.5.4.19
   H2O + 1-(5-Phosphoribosyl)-AMP => 1-(5-Phosphoribosyl)-5-[(5-phosphoribosylamino)methylideneamino]imidazole-4-carboxamide  (cytosol)
   Genes: 754261.3.9_5_4.peg

5. 1-(5-phosphoribosyl)-5-[(5-phosphoribosylamino)methylideneamino)imidazole-4-carboxamide isomerase, EC 5.3.1.16
   1-(5-Phosphoribosyl)-5-[(5-phosphoribosylamino)methylideneamino]imidazole-4-carboxamide <=> 5-[(5-phospho-1-deoxyribulos-1-ylamino)methylideneamino]-1-(5-phosphoribosyl)imidazole-4-carboxamide  (cytosol)
   Genes: 754261.3.7_6.peg

6. Imidazole-glycerol-3-phosphate synthase, EC 2.4.2.-
   L-glutamine + 5-[(5-phospho-1-deoxyribulos-1-ylamino)methylideneamino]-1-(5-phosphoribosyl)imidazole-4-carboxamide => 5-Amino-1-(5-Phospho-D-ribosyl)imidazole-4-carboxamide + D-erythro-1-(Imidazol-4-yl)glycerol 3-phosphate + L-glutamate + H+  (cytosol)
   Genes: 754261.3.6_7.peg

7. imidazoleglycerol-phosphate dehydratase, EC 4.2.1.19
   D-erythro-1-(Imidazol-4-yl)glycerol 3-phosphate => H2O + 3-(Imidazol-4-yl)-2-oxopropyl phosphate  (cytosol)
   Genes: 754261.3.4_11_8.peg

8. Histidinol-phosphate aminotransferase (EC 2.6.1.9)
   2-Oxoglutarate + L-Histidinol phosphate <=> L-glutamate + 3-(Imidazol-4-yl)-2-oxopropyl phosphate  (cytosol)
   Genes: 754261.3.2_9.peg

9. formimidoylglutamase, EC 3.5.3.8
   N-Formimidoyl-L-glutamate + H2O + H+ => Formamide + L-glutamate  (cytosol)
   Genes: APPSER12_RS04915

10. histidinol-phosphatase, EC 3.1.3.15
   H2O + L-Histidinol phosphate => L-Histidinol + phosphate  (cytosol)
   Genes: 754261.3.4_11_8.peg

11. histidinol dehydrogenase, EC 1.1.1.23
   H2O + L-Histidinol + 2 NAD+ => 3 H+ + L-histidine + 2 NADH  (cytosol)
   Genes: 754261.3.1_15.peg

12. Histidine Decarboxylase, EC 4.1.1.22, 4.1.1.28
   H+ + L-histidine => CO2 + Histamine  (cytosol)
   Genes: APPSER12_RS01860 or WP_043995269.1

13. L-histidinol:NAD+ oxidoreductase
   L-Histidinol + NAD+ <=> H+ + L-Histidinal + NADH  (cytosol)
   Genes: (APPSER12_RS00005 or WP_005614223.1) or (APPSER12_RS00005 or WP_005614223.1)

14. L-histidinal:NAD+ oxidoreductase
   H2O + L-Histidinal + NAD+ => 2 H+ + L-histidine + NADH  (cytosol)
   Genes: (WP_005614223.1 or APPSER12_RS00005) or (WP_005614223.1 or APPSER12_RS00005)

15. Imidazole Acetaldeyde Dehydrogenase, EC 1.2.1.3
   H2O + imidazole-4-acetaldehyde + NAD+ => 2 H+ + imidazol-4-ylacetate + NADH  (cytosol)
   Genes: WP_005616374.1 or APPSER12_RS10240

Genes: WP_043995366.1, 754261.3.2068_1.peg, APPSER12_RS04915, APPSER12_RS01860, WP_043995269.1, 754261.3.1_15.peg, APPSER12_RS00005, WP_005614223.1, 754261.3.4_11_8.peg, 754261.3.2_9.peg, 754261.3.6_7.peg, WP_005616374.1, APPSER12_RS10240, 754261.3.9_5_4.peg, 754261.3.7_6.peg